# Metabolic pathways - Anolis sagrei ordinatus (Brown anole) (part 13 of 13)
KEGG pathway asao01100
Organism: Anolis sagrei ordinatus (Brown anole) (Eukaryotes > Animals > Reptiles > Squamata)
Derived from the reference map by orthology, which does not show that the pathway is active here.

[Further reactions]
- cis-2-Chloro-4-carboxymethylenebut-2-en-1,4-olide <=> 2-Chloromaleylacetate. cis-2-Chloro-4-carboxymethylenebut-2-en-1,4-olide + H2O <=> 2-Chloromaleylacetate (R05511, EC 3.1.1.45). Catalysed by carboxymethylenebutenolidase: 132772775, 132773459, 132773460, 132773461, 132774489, 132774490, 132774491.
- Reduced riboflavin <=> Riboflavin. Reduced riboflavin + NADP+ <=> Riboflavin + NADPH + H+ (R05707, EC 1.5.1.30). Catalysed by biliverdin reductase / flavin reductase: BLVRB.
- 1-Phosphatidyl-1D-myo-inositol 3,5-bisphosphate <=> 1-Phosphatidyl-1D-myo-inositol 3-phosphate. ATP + 1-Phosphatidyl-1D-myo-inositol 3-phosphate <=> ADP + 1-Phosphatidyl-1D-myo-inositol 3,5-bisphosphate (R05802, EC 2.7.1.150). Catalysed by 1-phosphatidylinositol-3-phosphate 5-kinase: PIKFYVE (132778945).
- Sialyl-Tn antigen <=> Tn antigen. CMP-N-acetylneuraminate + Tn antigen <=> CMP + Sialyl-Tn antigen (R05911, EC 2.4.3.3). Catalysed by alpha-N-acetylgalactosaminide alpha-2,6-sialyltransferase (sialyltransferase 7A): ST6GALNAC1.
- GD1a <=> GM1b. CMP-N-acetylneuraminate + GM1b <=> CMP + GD1a (R05959, EC 2.4.3.7). Catalysed by N-acetylgalactosaminide alpha-2,6-sialyltransferase (sialyltransferase 7C): ST6GALNAC3; N-acetylgalactosaminide alpha-2,6-sialyltransferase (sialyltransferase 7D): ST6GALNAC4; N-acetylgalactosaminide alpha-2,6-sialyltransferase (sialyltransferase 7E): ST6GALNAC5 (132774059).
- Forssman antigen <=> Globoside. H2O + Forssman antigen <=> N-Acetyl-D-galactosamine + Globoside (R05966, EC 3.2.1.49). Catalysed by alpha-N-acetylgalactosaminidase: NAGA (132776001).
- Globo-H <=> Galactosylgloboside. GDP-L-fucose + Galactosylgloboside <=> GDP + Globo-H (R05968, EC 2.4.1.69). Catalysed by galactoside 2-L-fucosyltransferase 1/2: FUT2.
- Sialyl-3-paragloboside <=> IV3NeuAc,III3Fuc-nLc4Cer. GDP-L-fucose + Sialyl-3-paragloboside <=> GDP + IV3NeuAc,III3Fuc-nLc4Cer (R06075, EC 2.4.1.65, 2.4.1.-). Catalysed by galactoside alpha-1,3-fucosyltransferase 4: FUT4; galactoside alpha-1,3-fucosyltransferase 6: 132781752; galactoside alpha-1,3-fucosyltransferase 7: FUT7 (132763852).
- L-Allothreonine <=> Glycine. L-Allothreonine <=> Glycine + Acetaldehyde (R06171, EC 4.1.2.48). Catalysed by threonine aldolase: 132768461.
- Gal-TypeIIA glycolipid <=> Type IIIH glycolipid. GDP-L-fucose + Gal-TypeIIA glycolipid <=> GDP + Type IIIH glycolipid (R06031, EC 2.4.1.69). Catalysed by galactoside 2-L-fucosyltransferase 1/2: FUT2.
- 20-HETE <=> Arachidonate. Arachidonate + [Reduced NADPH---hemoprotein reductase] + Oxygen <=> 20-HETE + [Oxidized NADPH---hemoprotein reductase] + H2O (R07041, EC 1.14.14.80). Catalysed by long-chain fatty acid omega-monooxygenase: 132776937.
- 11H-14,15-EETA <=> 15(S)-HPETE. 15(S)-HPETE <=> 11H-14,15-EETA (R07043, EC 1.14.14.1). Catalysed by cytochrome P450 family 2 subfamily C: 132761864, 132761881, 132763575, 132764077, 132768594, 132769293, 132780888, 132781058, 132781361, 132781421, 132781507, 132781595, 132781659, 132781729; cytochrome P450 family 2 subfamily J: 132772700, 132772701, 132772702, 132773987; cytochrome P450 family 2 subfamily C8: 132781291.
- 15(S)-HPETE <=> (15S)-15-Hydroxy-5,8,11-cis-13-trans-eicosatetraenoate. 2 Glutathione + 15(S)-HPETE <=> Glutathione disulfide + (15S)-15-Hydroxy-5,8,11-cis-13-trans-eicosatetraenoate + H2O (R07035, EC 1.11.1.12). Catalysed by phospholipid-hydroperoxide glutathione peroxidase: GPX4.
- 15(S)-HPETE <=> 15H-11,12-EETA (R07042, EC 1.14.14.1). Catalysed by cytochrome P450 family 2 subfamily C: 132761864, 132761881, 132763575, 132764077, 132768594, 132769293, 132780888, 132781058, 132781361, 132781421, 132781507, 132781595, 132781659, 132781729; cytochrome P450 family 2 subfamily J: 132772700, 132772701, 132772702, 132773987; cytochrome P450 family 2 subfamily C8: 132781291.
- 15H-11,12-EETA <=> 11,12,15-THETA. 15H-11,12-EETA + H2O <=> 11,12,15-THETA (R07044, EC 1.14.14.1). Catalysed by cytochrome P450 family 2 subfamily J: 132772700, 132772701, 132772702, 132773987.
- 11H-14,15-EETA <=> 11,14,15-THETA. 11H-14,15-EETA + H2O <=> 11,14,15-THETA (R07045, EC 1.14.14.1). Catalysed by cytochrome P450 family 2 subfamily J: 132772700, 132772701, 132772702, 132773987.
- 19(S)-HETE <=> Arachidonate. Arachidonate + [Reduced NADPH---hemoprotein reductase] + Oxygen <=> 19(S)-HETE + [Oxidized NADPH---hemoprotein reductase] + H2O (R07046, EC 1.14.14.1, 1.14.14.80). Catalysed by cytochrome P450 family 2 subfamily J: 132772700, 132772701, 132772702, 132773987; long-chain fatty acid omega-monooxygenase: 132776937.
- 9(10)-EpOME <=> Linoleate. Linoleate + Oxygen + NADPH + H+ <=> 9(10)-EpOME + NADP+ + H2O (R07055, EC 1.14.14.1). Catalysed by cytochrome P450 family 2 subfamily C: 132761864, 132761881, 132763575, 132764077, 132768594, 132769293, 132780888, 132781058, 132781361, 132781421, 132781507, 132781595, 132781659, 132781729; cytochrome P450 family 2 subfamily J: 132772700, 132772701, 132772702, 132773987; cytochrome P450 family 3 subfamily A: 132782168, 132782169, 132782170, 132782171; cytochrome P450 family 2 subfamily C8: 132781291.
- 12(13)-EpOME <=> Linoleate. Linoleate + Oxygen + NADPH + H+ <=> 12(13)-EpOME + NADP+ + H2O (R07056, EC 1.14.14.1). Catalysed by cytochrome P450 family 2 subfamily C: 132761864, 132761881, 132763575, 132764077, 132768594, 132769293, 132780888, 132781058, 132781361, 132781421, 132781507, 132781595, 132781659, 132781729; cytochrome P450 family 2 subfamily J: 132772700, 132772701, 132772702, 132773987; cytochrome P450 family 3 subfamily A: 132782168, 132782169, 132782170, 132782171; cytochrome P450 family 2 subfamily C8: 132781291.
- 1-(1-Alkenyl)-sn-glycero-3-phosphoethanolamine <=> O-1-Alk-1-enyl-2-acyl-sn-glycero-3-phosphoethanolamine. O-1-Alk-1-enyl-2-acyl-sn-glycero-3-phosphoethanolamine + H2O <=> 1-(1-Alkenyl)-sn-glycero-3-phosphoethanolamine + Carboxylate (R07379, EC 3.1.1.4). Catalysed by secretory phospholipase A2: PROCA1, 132764672, 132764938, 132764965, PLA2G12B, 132772064, 132773445, 132776924, 132776926, PLA2G3, PLA2G1B, PLA2G10, 132783315; phospholipase B1, membrane-associated: PLB1; cytosolic phospholipase A2: PLA2G4B, 132766461, 132766485, 132766515, 132766526, 132770722, 132771363, PLA2G4A, 132778046, 132778047, 132778048, 132779609; HRAS-like suppressor 3: 132764394, 132764395, 132764519, 132778624.
- 1-(1-Alkenyl)-sn-glycero-3-phosphoethanolamine <=> 1-(1-Alkenyl)-sn-glycerol. 1-(1-Alkenyl)-sn-glycero-3-phosphoethanolamine + H2O <=> 1-(1-Alkenyl)-sn-glycerol + Ethanolamine phosphate (R07380, EC 3.1.4.-). Catalysed by ectonucleotide pyrophosphatase/phosphodiesterase family member 6: ENPP6 (132776704).
- 1-(1-Alkenyl)-sn-glycero-3-phosphoethanolamine <=> 1-(1-Alkenyl)-sn-glycero-3-phosphate. 1-(1-Alkenyl)-sn-glycero-3-phosphoethanolamine + H2O <=> 1-(1-Alkenyl)-sn-glycero-3-phosphate + Ethanolamine (R07388, EC 3.1.4.39). Catalysed by ectonucleotide pyrophosphatase/phosphodiesterase family member 2: ENPP2 (132775078); lysophospholipase D: 132763809, GDPD3 (132777816).
- 4-Fluoromuconolactone <=> 2-Maleylacetate. 4-Fluoromuconolactone + H2O <=> 2-Maleylacetate + Hydrofluoric acid (R08121, EC 3.1.1.45). Catalysed by carboxymethylenebutenolidase: 132772775, 132773459, 132773460, 132773461, 132774489, 132774490, 132774491.
- 9-cis-Retinol <=> 9-cis-Retinal. 9-cis-Retinol + NAD+ <=> 9-cis-Retinal + NADH + H+ (R08382, EC 1.1.1.315). Catalysed by 11-cis-retinol dehydrogenase / 3alpha-hydroxysteroid dehydrogenase: RDH5.
- 9-cis-Retinal <=> 9-cis-Retinoic acid. 9-cis-Retinal + Oxygen + H2O <=> 9-cis-Retinoic acid + Hydrogen peroxide (R08384, EC 1.2.3.1). Catalysed by aldehyde oxidase: 132769113, 132769185, 132778688, 132778693, 132778701, 132778707.
- 9-cis-Retinal <=> 9-cis-Retinoic acid. 9-cis-Retinal + NAD+ + H2O <=> 9-cis-Retinoic acid + NADH + H+ (R08385, EC 1.2.1.36). Catalysed by retinal dehydrogenase: ALDH1A2, ALDH1A1.
- 9-cis-Retinol <=> 9-cis-Retinal. 9-cis-Retinol + NADP+ <=> 9-cis-Retinal + NADPH + H+ (R08383, EC 1.1.1.-). Catalysed by dehydrogenase/reductase SDR family member 4: 132779192; retinol dehydrogenase 12: 132767434, 132767441, 132767453, 132767462.
- Allopregnanolone <=> 5alpha-Pregnane-3alpha,17alpha-diol-20-one. Allopregnanolone + [Reduced NADPH---hemoprotein reductase] + Oxygen <=> 5alpha-Pregnane-3alpha,17alpha-diol-20-one + [Oxidized NADPH---hemoprotein reductase] + H2O (R13213, EC 1.14.14.19). Catalysed by steroid 17alpha-monooxygenase / 17alpha-hydroxyprogesterone deacetylase: 132769882.
- N-Acetyl-D-galactosamine <=> N-Acetyl-alpha-D-galactosamine 1-phosphate. N-Acetyl-D-galactosamine + ATP <=> N-Acetyl-alpha-D-galactosamine 1-phosphate + ADP (R08967, EC 2.7.1.157). Catalysed by N-acetylgalactosamine kinase: GALK2 (132762383).
- Links Long-chain acyl-CoA and CoA. Long-chain acyl-CoA + H2O <=> Long-chain fatty acid + CoA (R09450, EC 3.1.2.2). Catalysed by acyl-coenzyme A thioesterase 1/2/4: 132766439, 132766826, 132766835; acyl-coenzyme A thioesterase THEM4: 132764213; acyl-coenzyme A thioesterase 7: ACOT7; acyl-coenzyme A thioesterase MBLAC2: MBLAC2 (132767140).
- FADH2 <=> FAD. FAD + NADPH + H+ <=> FADH2 + NADP+ (R09520, EC 1.5.1.30). Catalysed by biliverdin reductase / flavin reductase: BLVRB.
- Phosphatidylinositol-3,4,5-trisphosphate <=> 1-Phosphatidyl-1D-myo-inositol 3,4-bisphosphate. Phosphatidylinositol-3,4,5-trisphosphate + H2O <=> 1-Phosphatidyl-1D-myo-inositol 3,4-bisphosphate + Orthophosphate (R09827, EC 3.1.3.36, 3.1.3.86). Catalysed by inositol polyphosphate 5-phosphatase INPP5B/F: OCRL, INPP5B; phosphatidylinositol-3,4,5-trisphosphate 5-phosphatase 1: INPP5D (132770798); phosphatidylinositol-3,4,5-trisphosphate 5-phosphatase 2: INPPL1 (132770293); inositol polyphosphate 5-phosphatase INPP5E: INPP5E; synaptojanin: SYNJ2, SYNJ1.
- Leukotriene C4 <=> Leukotriene D4. Leukotriene C4 + H2O <=> Leukotriene D4 + L-Glutamate (R09875, EC 3.4.19.14). Catalysed by gamma-glutamyltranspeptidase / glutathione hydrolase / leukotriene-C4 hydrolase: GGT5, GGT1.
- 2,3-Epoxymenaquinone <=> Menaquinol. 2,3-Epoxymenaquinone + Gla protein + H2O <=> Menaquinol + Gla protein precursor + CO2 + Oxygen (R09991, EC 4.1.1.90). Catalysed by vitamin K-dependent gamma-carboxylase: GGCX.
- 2,3-Epoxymenaquinone <=> Menaquinone. 2,3-Epoxymenaquinone + Dithiothreitol <=> Menaquinone + Oxidized dithiothreitol + H2O (R09992, EC 1.17.4.4). Catalysed by vitamin-K-epoxide reductase (warfarin-sensitive): VKORC1L1, VKORC1.
- Linamarin <=> Acetone cyanohydrin. Linamarin + H2O <=> Acetone cyanohydrin + beta-D-Glucose (R10040, EC 3.2.1.21). Catalysed by beta-glucosidase: 132781454; beta-glucosidase: 132776348.
- N-Acetylaspartylglutamylglutamate <=> N-Acetylaspartylglutamate. N-Acetylaspartylglutamylglutamate + H2O <=> N-Acetylaspartylglutamate + L-Glutamate (R10688, EC 3.4.17.21). Catalysed by glutamate carboxypeptidase II (folate hydrolase 1): 132772240.
- N-Acetylaspartylglutamate <=> N-Acetyl-L-aspartate. ATP + N-Acetyl-L-aspartate + L-Glutamate <=> ADP + Orthophosphate + N-Acetylaspartylglutamate (R10678, EC 6.3.2.41). Catalysed by beta-citrylglutamate/N-acetylaspartylglutamate synthase: RIMKLB.
- N-Acetylaspartylglutamate <=> N-Acetyl-L-aspartate. N-Acetylaspartylglutamate + H2O <=> N-Acetyl-L-aspartate + L-Glutamate (R10687, EC 3.4.17.21). Catalysed by glutamate carboxypeptidase II (folate hydrolase 1): 132772240.
- Very-long-chain (3R)-3-hydroxyacyl-CoA <=> Very-long-chain 3-oxoacyl-CoA. Very-long-chain (3R)-3-hydroxyacyl-CoA + NADP+ <=> Very-long-chain 3-oxoacyl-CoA + NADPH + H+ (R10826, EC 1.1.1.330). Catalysed by 17beta-estradiol 17-dehydrogenase / very-long-chain 3-oxoacyl-CoA reductase: 132768500, 132768505, HSD17B12, 132780527.
- Very-long-chain (3R)-3-hydroxyacyl-CoA <=> Very-long-chain trans-2,3-dehydroacyl-CoA. Very-long-chain (3R)-3-hydroxyacyl-CoA <=> Very-long-chain trans-2,3-dehydroacyl-CoA + H2O (R10827, EC 4.2.1.134). Catalysed by very-long-chain (3R)-3-hydroxyacyl-CoA dehydratase: HACD3 (132762527), HACD4 (132767440), HACD2 (132774612), HACD1 (132778891).
- 1-Phosphatidyl-1D-myo-inositol 3,5-bisphosphate <=> 1-Phosphatidyl-1D-myo-inositol 5-phosphate. 1-Phosphatidyl-1D-myo-inositol 3,5-bisphosphate + H2O <=> 1-Phosphatidyl-1D-myo-inositol 5-phosphate + Orthophosphate (R10928, EC 3.1.3.95). Catalysed by myotubularin: MTM1; myotubularin-related protein 1/2: MTMR1 (132763117), MTMR2 (132772212); myotubularin-related protein 3/4: MTMR4 (132763421), MTMR3 (132781754); myotubularin-related protein 6/7/8: 132763085, MTMR6 (132770275), MTMR7 (132776676); myotubularin-related protein 14: MTMR14 (132769481).
- 1-Phosphatidyl-1D-myo-inositol 5-phosphate <=> 1-Phosphatidyl-D-myo-inositol 4,5-bisphosphate. ATP + 1-Phosphatidyl-1D-myo-inositol 5-phosphate <=> ADP + 1-Phosphatidyl-D-myo-inositol 4,5-bisphosphate (R05803, EC 2.7.1.149). Catalysed by 1-phosphatidylinositol-5-phosphate 4-kinase: PIP4K2C (132767718), PIP4K2B (132778362), PIP4K2A (132778909).
- (S)-2-Aminobutanoate <=> 2-Oxobutanoate. (S)-2-Aminobutanoate + 2-Oxoglutarate <=> 2-Oxobutanoate + L-Glutamate (R10991, EC 2.6.1.42). Catalysed by branched-chain amino acid aminotransferase: BCAT1, BCAT2.
- (S)-2-Aminobutanoate <=> 2-Oxobutanoate. L-Alanine + 2-Oxobutanoate <=> Pyruvate + (S)-2-Aminobutanoate (R10992, EC 2.6.1.44). Catalysed by alanine-glyoxylate transaminase / (R)-3-amino-2-methylpropionate-pyruvate transaminase: AGXT2.
- (S)-2-Aminobutanoate <=> gamma-L-Glutamyl-L-2-aminobutyrate. ATP + L-Glutamate + (S)-2-Aminobutanoate <=> ADP + Orthophosphate + gamma-L-Glutamyl-L-2-aminobutyrate (R10993, EC 6.3.2.2). Catalysed by glutamate---cysteine ligase catalytic subunit: GCLC; glutamate---cysteine ligase regulatory subunit: GCLM.
- gamma-L-Glutamyl-L-2-aminobutyrate <=> Ophthalmate. ATP + gamma-L-Glutamyl-L-2-aminobutyrate + Glycine <=> ADP + Orthophosphate + Ophthalmate (R10994, EC 6.3.2.3). Catalysed by glutathione synthase: GSS.
- 1-Phosphatidyl-1D-myo-inositol 3,5-bisphosphate <=> 1-Phosphatidyl-1D-myo-inositol 3-phosphate. 1-Phosphatidyl-1D-myo-inositol 3,5-bisphosphate + H2O <=> 1-Phosphatidyl-1D-myo-inositol 3-phosphate + Orthophosphate (R12124, EC 3.1.3.-). Catalysed by phosphatidylinositol 3,5-bisphosphate 5-phosphatase: FIG4 (132760859).
- Polyprenol <=> Dolichol. Dolichol + NADP+ <=> Polyprenol + NADPH + H+ (R12299, EC 1.3.1.94). Catalysed by 3-oxo-5-alpha-steroid 4-dehydrogenase 3 / polyprenol reductase: SRD5A3.
- Dolichol <=> Dolichyl phosphate. CTP + Dolichol <=> CDP + Dolichyl phosphate (R01018, EC 2.7.1.108). Catalysed by dolichol kinase: DOLK (132763752).
- Dolichol <=> Dolichal. Dolichol + NADP+ <=> Dolichal + NADPH + H+ (R13403, EC 1.1.1.441). Catalysed by polyprenol dehydrogenase [NAD(P)H]: DHRSX (132770227).
- Dolichal <=> ditrans,polycis-Polyprenal. Dolichal + NADP+ <=> ditrans,polycis-Polyprenal + NADPH + H+ (R13444, EC 1.3.1.94). Catalysed by 3-oxo-5-alpha-steroid 4-dehydrogenase 3 / polyprenol reductase: SRD5A3.
- C22972 <=> C22966 + Hexadecanoic acid. C22972 + H2O <=> C22966 + Hexadecanoic acid (R12687, EC 3.-.-.-). Catalysed by GPI inositol-deacylase: PGAP1.
- C22966 <=> C22967. C22966 + H2O <=> C22967 + Unsaturated fatty acid (R13395, EC 3.1.1.-). Catalysed by post-GPI attachment to proteins factor 3: PGAP3.
- Daidzin <=> Daidzein. Daidzin + H2O <=> Daidzein + beta-D-Glucose (R13051, EC 3.2.1.21). Catalysed by beta-glucosidase: 132781454; beta-glucosidase: 132776348.
- Sialyl-3-paragloboside <=> IV4GalNAcb-SPG ganglioside. Sialyl-3-paragloboside + UDP-N-acetyl-D-galactosamine <=> IV4GalNAcb-SPG ganglioside + UDP (R13169, EC 2.4.1.165). Catalysed by beta-1,4-N-acetylgalactosaminyltransferase 2: B4GALNT2 (132779617).
- 5alpha-Pregnane-3,20-dione <=> 5alpha-Pregnan-17alpha-ol-3,20-dione. 5alpha-Pregnane-3,20-dione + [Reduced NADPH---hemoprotein reductase] + Oxygen <=> 5alpha-Pregnan-17alpha-ol-3,20-dione + [Oxidized NADPH---hemoprotein reductase] + H2O (R13212, EC 1.14.14.19). Catalysed by steroid 17alpha-monooxygenase / 17alpha-hydroxyprogesterone deacetylase: 132769882.
- (GlcN)1 (Man)3 (EtN)2 (P)2 (protein)1 (Ino-P)1 <=> (GalNAc)1 (GlcN)1 (Man)3 (EtN)2 (P)2 (protein)1 (Ino-P)1. UDP-N-acetyl-D-galactosamine + G13046 <=> UDP + G13350 (R13390). Catalysed by post-GPI attachment to proteins factor 4: PGAP4 (132767450).
- (GalNAc)1 (GlcN)1 (Man)3 (EtN)2 (P)2 (protein)1 (Ino-P)1 <=> (Gal)1 (GalNAc)1 (GlcN)1 (Man)3 (EtN)2 (P)2 (protein)1 (Ino-P)1. UDP-D-galactose + G13350 <=> UDP + G13351 (R13391, EC 2.4.1.62). Catalysed by ganglioside galactosyltransferase: B3GALT4, 132766301, 132766303, 132780113.
- Polyprenol <=> ditrans,polycis-Polyprenal. Polyprenol + NAD+ <=> ditrans,polycis-Polyprenal + NADH + H+ (R13402, EC 1.1.1.441). Catalysed by polyprenol dehydrogenase [NAD(P)H]: DHRSX.
- 21-Deoxycortisol <=> 11beta-Hydroxyandrost-4-ene-3,17-dione. 21-Deoxycortisol + [Reduced NADPH---hemoprotein reductase] + Oxygen <=> 11beta-Hydroxyandrost-4-ene-3,17-dione + Acetate + [Oxidized NADPH---hemoprotein reductase] + H2O (R13460, EC 1.14.14.32). Catalysed by steroid 17alpha-monooxygenase / 17alpha-hydroxyprogesterone deacetylase: 132769882.
- Acyl-[acyl-carrier protein] + Malonyl-[acyl-carrier protein] <=> 3-Oxoacyl-[acyl-carrier protein] + CO2 + Acyl-carrier protein (R02768, EC 2.3.1.179). Catalysed by 3-oxoacyl-[acyl-carrier-protein] synthase II: OXSM.

[Other genes on the map]
- 132783100: cytochrome b-c1 complex subunit Rieske, mitochondrial [K00411; EC 7.1.1.8]
- 132775191: cytochrome c1, heme protein, mitochondrial [K00413]
- 132769306: cytochrome b-c1 complex subunit 1, mitochondrial [K00414]
- 132782004: cytochrome b-c1 complex subunit 2, mitochondrial [K00415]
- 132773875: cytochrome b-c1 complex subunit 6, mitochondrial [K00416]
- 132770160: cytochrome b-c1 complex subunit 7-like [K00417]
- 132775001: cytochrome b-c1 complex subunit 7 [K00417]
- 132764433: cytochrome b-c1 complex subunit 8 [K00418]
- 132783230: cytochrome b-c1 complex subunit 9 [K00419]
- 132781091: cytochrome b-c1 complex subunit 10 [K00420]
- 132771337: acyl-CoA desaturase-like [K00507; EC 1.14.19.1]
- SCD5 (132777043): stearoyl-CoA desaturase 5 [K00507; EC 1.14.19.1]
- 132772079: galactosylgalactosylxylosylprotein 3-beta-glucuronosyltransferase 1-like [K00735; EC 2.4.1.135]
- B3GAT1 (132782785): galactosylgalactosylxylosylprotein 3-beta-glucuronosyltransferase 1 isoform X1 [K00735; EC 2.4.1.135]
- ST6GAL2 (132771549): beta-galactoside alpha-2,6-sialyltransferase 2 [K00779; EC 2.4.3.1]
- ATP4A (132780244): LOW QUALITY PROTEIN: potassium-transporting ATPase alpha chain 1 [K01542; EC 7.2.2.19]
- ATP4B (132770217): potassium-transporting ATPase subunit beta [K01543; EC 7.2.2.19]
- ATP12A (132782599): potassium-transporting ATPase alpha chain 2 [K01544; EC 7.2.2.19]
- GLCE (132762428): D-glucuronyl C5-epimerase [K01793; EC 5.1.3.17]
- ATP5PB (132773564): ATP synthase F(0) complex subunit B1, mitochondrial [K02127]
- ATP5MC2 (132767670): ATP synthase F(0) complex subunit C2, mitochondrial [K02128]
- ATP5MC3 (132777096): ATP synthase F(0) complex subunit C3, mitochondrial [K02128]
- ATP5MC1 (132778170): ATP synthase F(0) complex subunit C1, mitochondrial [K02128]
- ATP5ME (132768101): ATP synthase subunit e, mitochondrial [K02129]
- ATP5MF (132780016): ATP synthase subunit f, mitochondrial [K02130]
- ATP5PF (132771919): ATP synthase-coupling factor 6, mitochondrial [K02131]
- ATP5F1A (132766847): ATP synthase subunit alpha, mitochondrial [K02132]
- ATP5F1B (132768308): ATP synthase subunit beta, mitochondrial [K02133; EC 7.1.2.2]
- ATP5F1D (132780935): ATP synthase subunit delta, mitochondrial [K02134]
- ATP5F1E (132773084): ATP synthase subunit epsilon, mitochondrial [K02135]
- 132775690: ATP synthase subunit gamma, mitochondrial isoform X1 [K02136]
- 132775695: ATP synthase subunit gamma, mitochondrial-like isoform X1 [K02136]
- 132775696: ATP synthase subunit gamma, mitochondrial-like [K02136]
- ATP5PO (132771873): ATP synthase subunit O, mitochondrial [K02137]
- ATP5PD (132768633): ATP synthase subunit d, mitochondrial [K02138]
- ATP5MG (132782393): ATP synthase subunit g, mitochondrial [K02140]
- ATP6V1H (132774826): V-type proton ATPase subunit H [K02144]
- 132764454: V-type proton ATPase catalytic subunit A-like [K02145; EC 7.1.2.2]
- ATP6V1A (132767932): V-type proton ATPase catalytic subunit A [K02145; EC 7.1.2.2]
- ATP6V0D2 (132772841): V-type proton ATPase subunit d 2 [K02146]
- ATP6V0D1 (132783005): V-type proton ATPase subunit d 1 [K02146]
- ATP6V1B1 (132777303): V-type proton ATPase subunit B, kidney isoform [K02147]
- ATP6V1B2 (132782810): V-type proton ATPase subunit B, brain isoform [K02147]
- ATP6V1C1 (132775036): V-type proton ATPase subunit C 1 [K02148]
- ATP6V1C2 (132782820): V-type proton ATPase subunit C 2 [K02148]
- ATP6V1D (132767521): V-type proton ATPase subunit D [K02149]
- ATP6V1E1 (132775764): V-type proton ATPase subunit E 1 [K02150]
- ATP6V1F (132775621): V-type proton ATPase subunit F [K02151]
- ATP6V1G1 (132763655): V-type proton ATPase subunit G 1 [K02152]
- ATP6V1G2 (132765235): V-type proton ATPase subunit G 2 [K02152]
- ATP6V1G3 (132774445): V-type proton ATPase subunit G 3 [K02152]
- ATP6V0E1 (132768818): V-type proton ATPase subunit e 1 [K02153]
- ATP6V0E2 (132770839): V-type proton ATPase subunit e 2 [K02153]
- TCIRG1 (132773301): V-type proton ATPase 116 kDa subunit a 3 [K02154]
- ATP6V0A4 (132777357): V-type proton ATPase 116 kDa subunit a 4 isoform X1 [K02154]
- ATP6V0A1 (132778222): V-type proton ATPase 116 kDa subunit a 1 isoform X1 [K02154]
- ATP6V0A2 (132781358): V-type proton ATPase 116 kDa subunit a 2 isoform X1 [K02154]
- ATP6V0C (132781875): V-type proton ATPase 16 kDa proteolipid subunit c [K02155]
- 132768269: cytochrome c oxidase assembly protein COX11, mitochondrial [K02258]
- 132767948: cytochrome c oxidase copper chaperone [K02260]
- 132778059: cytochrome c oxidase copper chaperone-like [K02260]
- 132772985: cytochrome c oxidase subunit 4 isoform 2, mitochondrial-like [K02263]
- 132772986: cytochrome c oxidase subunit 4 isoform 1, mitochondrial-like [K02263]
- 132782901: cytochrome c oxidase subunit 4 isoform 1, mitochondrial isoform X1 [K02263]
- 132762741: cytochrome c oxidase subunit 5A, mitochondrial [K02264]
- 132782779: cytochrome c oxidase subunit 5B, mitochondrial [K02265]
- 132777756: cytochrome c oxidase subunit 6A, mitochondrial [K02266]
- 132781498: cytochrome c oxidase subunit 6A, mitochondrial [K02266]
- 132779370: cytochrome c oxidase subunit 6B1 [K02267]
- 132780236: cytochrome c oxidase subunit 6B1 [K02267]
- 132775018: cytochrome c oxidase subunit 6C-2 [K02268]
- 132760741: cytochrome c oxidase subunit 7A2, mitochondrial [K02270]
- 132761472: cytochrome c oxidase subunit 7A-related protein, mitochondrial isoform X1 [K02270]
- 132780440: cytochrome c oxidase subunit 7A2, mitochondrial-like [K02270]
- 132763111: cytochrome c oxidase subunit 7B, mitochondrial-like [K02271]
- 132763234: cytochrome c oxidase subunit 7B, mitochondrial-like [K02271]
- 132767129: cytochrome c oxidase subunit 7C, mitochondrial [K02272]
- GNPDA1 (132768857): glucosamine-6-phosphate isomerase 1 [K02564; EC 3.5.99.6]
- GNPDA2 (132776618): glucosamine-6-phosphate isomerase 2 [K02564; EC 3.5.99.6]
- NDST1 (132768958): bifunctional heparan sulfate N-deacetylase/N-sulfotransferase 1 [K02576; EC 3.5.1.-, 2.8.2.8]
- NDST2 (132771309): bifunctional heparan sulfate N-deacetylase/N-sulfotransferase 2 [K02577; EC 3.5.1.-, 2.8.2.8]
- 132776898: bifunctional heparan sulfate N-deacetylase/N-sulfotransferase 3 [K02578; EC 3.5.1.-, 2.8.2.8]
- 132776899: bifunctional heparan sulfate N-deacetylase/N-sulfotransferase 4 isoform X1 [K02579; EC 3.5.1.-, 2.8.2.8]
- SLC33A1 (132770570): acetyl-coenzyme A transporter 1 [K03372; EC 2.3.1.-]
- ATP6V0B (132773825): V-type proton ATPase 21 kDa proteolipid subunit c'' [K03661]
- ATP6AP1 (132767872): V-type proton ATPase subunit S1 isoform X1 [K03662]
- 132777178: V-type H+-transporting ATPase S1 subunit [K03662]
- ST3GAL6 (132772039): type 2 lactosamine alpha-2,3-sialyltransferase isoform X1 [K03792; EC 2.4.3.6]
- NDUFS4 (132766982): NADH dehydrogenase [ubiquinone] iron-sulfur protein 4, mitochondrial [K03937]
- NDUFS5 (132780398): NADH dehydrogenase [ubiquinone] iron-sulfur protein 5 [K03938]
- NDUFS6 (132774470): NADH dehydrogenase [ubiquinone] iron-sulfur protein 6, mitochondrial [K03939]
- NDUFV3 (132771812): NADH dehydrogenase [ubiquinone] flavoprotein 3, mitochondrial [K03944]
- NDUFA1 (132762848): NADH dehydrogenase [ubiquinone] 1 alpha subcomplex subunit 1 [K03945]
- NDUFA2 (132774255): NADH dehydrogenase [ubiquinone] 1 alpha subcomplex subunit 2 [K03946]
- 132764634: NADH dehydrogenase [ubiquinone] 1 alpha subcomplex subunit 3-like [K03947]
- NDUFA3 (132779374): NADH dehydrogenase [ubiquinone] 1 alpha subcomplex subunit 3 [K03947]
- NDUFA4L2 (132766529): NADH dehydrogenase [ubiquinone] 1 alpha subcomplex subunit 4-like 2 [K03948]
- 132769919: cytochrome c oxidase subunit NDUFA4-like [K03948]
- NDUFA4 (132779075): cytochrome c oxidase subunit NDUFA4 [K03948]
- NDUFA5 (132776283): NADH dehydrogenase [ubiquinone] 1 alpha subcomplex subunit 5 [K03949]
- NDUFA6 (132776003): NADH dehydrogenase [ubiquinone] 1 alpha subcomplex subunit 6 [K03950]
- NDUFA7 (132780889): NADH dehydrogenase [ubiquinone] 1 alpha subcomplex subunit 7 [K03951]
- NDUFA8 (132763776): NADH dehydrogenase [ubiquinone] 1 alpha subcomplex subunit 8 [K03952]
- NDUFA9 (132776422): NADH dehydrogenase [ubiquinone] 1 alpha subcomplex subunit 9, mitochondrial [K03953]
- NDUFA10 (132782392): NADH dehydrogenase [ubiquinone] 1 alpha subcomplex subunit 10, mitochondrial [K03954]
- NDUFAB1 (132781907): acyl carrier protein, mitochondrial [K03955]
- NDUFA11 (132780978): NADH dehydrogenase [ubiquinone] 1 alpha subcomplex subunit 11 [K03956]
- NDUFB1 (132763193): NADH dehydrogenase [ubiquinone] 1 beta subcomplex subunit 1 [K03957]
- NDUFB2 (132775825): NADH dehydrogenase [ubiquinone] 1 beta subcomplex subunit 2, mitochondrial [K03958]
- NDUFB3 (132779646): NADH dehydrogenase [ubiquinone] 1 beta subcomplex subunit 3 [K03959]
- 132764532: LOW QUALITY PROTEIN: NADH dehydrogenase [ubiquinone] 1 beta subcomplex subunit 4-like [K03960]
- NDUFB4 (132767935): NADH dehydrogenase [ubiquinone] 1 beta subcomplex subunit 4 [K03960]
- 132772771: NADH dehydrogenase [ubiquinone] 1 beta subcomplex subunit 4-like [K03960]
- NDUFB5 (132770485): NADH dehydrogenase [ubiquinone] 1 beta subcomplex subunit 5, mitochondrial [K03961]
- NDUFB6 (132767478): NADH dehydrogenase [ubiquinone] 1 beta subcomplex subunit 6 [K03962]
- NDUFB7 (132768480): NADH dehydrogenase [ubiquinone] 1 beta subcomplex subunit 7 [K03963]
- NDUFB8 (132771336): NADH dehydrogenase [ubiquinone] 1 beta subcomplex subunit 8, mitochondrial [K03964]
- NDUFB9 (132775103): NADH dehydrogenase [ubiquinone] 1 beta subcomplex subunit 9 [K03965]
- NDUFB10 (132781943): NADH dehydrogenase [ubiquinone] 1 beta subcomplex subunit 10 [K03966]
- NDUFC1 (132776845): NADH dehydrogenase [ubiquinone] 1 subunit C1, mitochondrial [K03967]
- NDUFC2 (132772277): NADH dehydrogenase [ubiquinone] 1 subunit C2 [K03968]
- GPAA1 (132775192): GPI-anchor transamidase subunit GAA1 [K05289]
- PIGK (132774060): GPI-anchor transamidase subunit K [K05290]
- PIGS (132763361): GPI-anchor transamidase subunit S [K05291]
- PIGT (132773195): GPI-anchor transamidase subunit T [K05292]
- PIGU (132773361): GPI-anchor transamidase subunit U [K05293]
- 132777296: cytochrome c iso-1/iso-2-like [K08738]
- 132778758: cytochrome c [K08738]
- B4GALNT3 (132775785): beta-1,4-N-acetylgalactosaminyltransferase 3 [K09656; EC 2.4.1.244]
- B4GALNT4 (132771738): N-acetyl-beta-glucosaminyl-glycoprotein 4-beta-N-acetylgalactosaminyltransferase 1 [K09657; EC 2.4.1.244]
- CHST8 (132783329): carbohydrate 4-sulfotransferase 8 [K09672; EC 2.8.2.-]
- CHST9 (132774782): carbohydrate 4-sulfotransferase 9 [K09673; EC 2.8.2.-]
- CHST10 (132771584): carbohydrate 3-sulfotransferase 10 [K09674; EC 2.8.2.-]
- B3GAT2 (132773332): galactosylgalactosylxylosylprotein 3-beta-glucuronosyltransferase 2 [K10157; EC 2.4.1.135]
- 132763112: acyl-CoA (8-3)-desaturase-like [K10224; EC 1.14.19.44]
- 132771973: acyl-CoA (8-3)-desaturase-like [K10224; EC 1.14.19.44]
- 132771980: acyl-CoA (8-3)-desaturase-like [K10224; EC 1.14.19.44]
- 132771987: acyl-CoA (8-3)-desaturase-like [K10224; EC 1.14.19.44]
- 132771996: acyl-CoA (8-3)-desaturase-like [K10224; EC 1.14.19.44]
- NDUFB11 (132767616): NADH dehydrogenase [ubiquinone] 1 beta subcomplex subunit 11, mitochondrial [K11351]
- NDUFA12 (132776089): NADH dehydrogenase [ubiquinone] 1 alpha subcomplex subunit 12 [K11352]
- NDUFA13 (132781156): NADH dehydrogenase [ubiquinone] 1 alpha subcomplex subunit 13 [K11353]
- PDHX (132768696): dihydrolipoamide dehydrogenase-binding protein of pyruvate dehydrogenase complex [K13997]
- PFKFB1 (132767895): 6-phosphofructo-2-kinase/fructose-2, 6-bisphosphatase 1 isoform X1 [K19028; EC 2.7.1.105, 3.1.3.46]
- PFKFB2 (132773601): 6-phosphofructo-2-kinase/fructose-2, 6-bisphosphatase 2 isoform X1 [K19029; EC 2.7.1.105, 3.1.3.46]
- PFKFB4 (132769201): 6-phosphofructo-2-kinase/fructose-2, 6-bisphosphatase 4 isoform X1 [K19030; EC 2.7.1.105, 3.1.3.46]

[Modules complete in this genome]
- Steroid hormone biosynthesis, cholesterol => pregnenolone => progesterone (M00107)
- C21-Steroid hormone biosynthesis, progesterone => cortisol/cortisone (M00109)
- C19/C18-Steroid hormone biosynthesis, pregnenolone => androstenedione => estrone (M00110)
- Serine biosynthesis, glycerate-3P => serine (M00020)
- GABA (gamma-Aminobutyrate) shunt (M00027)
- Thyroid hormone biosynthesis, tyrosine => triiodothyronine/thyroxine (M00043)
- C10-C20 isoprenoid biosynthesis, non-plant eukaryotes (M00367)
- Urea cycle (M00029)
- Methionine degradation (M00035)
- Ubiquinone biosynthesis, eukaryotes, 4-hydroxybenzoate + polyprenyl-PP => ubiquinone (M00128)
- Ascorbate biosynthesis, animals, glucose-1P => ascorbate (M00129)
- Pyrimidine degradation, uracil => beta-alanine, thymine => 3-aminoisobutanoate (M00046)
- De novo purine biosynthesis, PRPP + glutamine => IMP (M00048)
- Adenine ribonucleotide biosynthesis, IMP => ADP,ATP (M00049)
- Pyrimidine ribonucleotide biosynthesis, UMP => UDP/UTP,CDP/CTP (M00052)
- Inositol phosphate metabolism, PI=> PIP2 => Ins(1,4,5)P3 => Ins(1,3,4,5)P4 (M00130)
- Inositol phosphate metabolism, Ins(1,3,4,5)P4 => Ins(1,3,4)P3 => myo-inositol (M00131)
- Inositol phosphate metabolism, Ins(1,3,4)P3 => phytate (M00132)
- Polyamine biosynthesis, arginine => ornithine => putrescine (M00134)
- Lysine degradation, lysine => saccharopine => acetoacetyl-CoA (M00032)
- Deoxyribonucleotide biosynthesis, ADP/GDP/CDP/UDP => dATP/dGTP/dCTP/dUTP (M00053)
- Methionine salvage pathway (M00034)
- Leucine degradation, leucine => acetoacetate + acetyl-CoA (M00036)
- beta-Oxidation, acyl-CoA synthesis (M00086)
- GABA biosynthesis, eukaryotes, putrescine => GABA (M00135)
- Lactosylceramide biosynthesis (M00066)
- C1-unit interconversion, eukaryotes (M00141)
- Glycosaminoglycan biosynthesis, linkage tetrasaccharide (M00057)
- Glycosaminoglycan biosynthesis, chondroitin sulfate backbone (M00058)
- Glycosaminoglycan biosynthesis, heparan sulfate backbone (M00059)
- Cysteine biosynthesis, homocysteine + serine => cysteine (M00338)
- Melatonin biosynthesis, animals, tryptophan => serotonin => melatonin (M00037)
- Tryptophan metabolism, tryptophan => kynurenine => 2-aminomuconate (M00038)
- Catecholamine biosynthesis, tyrosine => dopamine => noradrenaline => adrenaline (M00042)
- Histidine degradation, histidine => N-formiminoglutamate => glutamate (M00045)
- NADH dehydrogenase (ubiquinone) Fe-S protein/flavoprotein complex, mitochondria (M00143)
- NADH dehydrogenase (ubiquinone) 1 alpha subcomplex (M00146)
- NADH dehydrogenase (ubiquinone) 1 beta subcomplex (M00147)
- Succinate dehydrogenase (ubiquinone) (M00148)
- Citrate cycle, first carbon oxidation, oxaloacetate => 2-oxoglutarate (M00010)
- Citrate cycle, second carbon oxidation, 2-oxoglutarate => oxaloacetate (M00011)
- Glycolysis, core module involving three-carbon compounds (M00002)
- Gluconeogenesis, oxaloacetate => fructose-6P (M00003)
- Pentose phosphate pathway (Pentose phosphate cycle) (M00004)
- PRPP biosynthesis, ribose-5P => PRPP (M00005)
- Pentose phosphate pathway, oxidative phase, glucose-6P => ribulose-5P (M00006)
- Glycolysis (Embden-Meyerhof pathway), glucose => pyruvate (M00001)
- Glutathione biosynthesis, glutamate => glutathione (M00118)
- Fatty acid elongation in endoplasmic reticulum (M00415)
- Pentose phosphate pathway, non-oxidative phase, fructose-6P => ribose-5P (M00007)
- Citrate cycle (TCA cycle, Krebs cycle) (M00009)
- Cholecalciferol biosynthesis (M00103)
- Glucuronate pathway (uronate pathway) (M00014)
- Proline biosynthesis, glutamate => proline (M00015)
- Coenzyme A biosynthesis, pantothenate => CoA (M00120)
- C5 isoprenoid biosynthesis, mevalonate pathway (M00095)
- Acylglycerol degradation (M00098)
- Sphingosine biosynthesis (M00099)
- Sphingosine degradation (M00100)
- Cholesterol biosynthesis, FPP => cholesterol (M00101)
- Propanoyl-CoA metabolism, propanoyl-CoA => succinyl-CoA (M00741)
- UDP-Glc biosynthesis, Glc => UDP-Glc (M00549)
- Betaine biosynthesis, choline => betaine (M00555)
- Glycine cleavage system (M00621)
- Galactose degradation, Leloir pathway, galactose => alpha-D-glucose-1P (M00632)
- UDP-Gal biosynthesis, Gal => UDP-Gal (M00554)
- Sulfoglycolipids biosynthesis, ceramide/1-alkyl-2-acylglycerol => sulfatide/seminolipid (M00067)
- Glycosphingolipid biosynthesis, globo-series, LacCer => Gb4Cer (M00068)
- Glycosphingolipid biosynthesis, ganglio series, LacCer => GT3 (M00069)
- Glycosphingolipid biosynthesis, lacto-series, LacCer => Lc4Cer (M00070)
- Glycosphingolipid biosynthesis, neolacto-series, LacCer => nLc4Cer (M00071)
- N-glycosylation by oligosaccharyltransferase (M00072)
- N-glycan precursor trimming (M00073)
- N-glycan biosynthesis, complex type (M00075)
- Dermatan sulfate degradation (M00076)
- Chondroitin sulfate degradation (M00077)
- V-type ATPase, eukaryotes (M00160)
- Heparan sulfate degradation (M00078)
- Keratan sulfate degradation (M00079)
- Fatty acid biosynthesis, initiation (M00082)
- Fatty acid biosynthesis, elongation (M00083)
- Pyruvate oxidation, pyruvate => acetyl-CoA (M00307)
- Fatty acid elongation in mitochondria (M00085)
- beta-Oxidation (M00087)
- Triacylglycerol biosynthesis (M00089)
- Phosphatidylcholine (PC) biosynthesis, choline => PC (M00090)
- Phosphatidylcholine (PC) biosynthesis, PE => PC (M00091)
- Phosphatidylethanolamine (PE) biosynthesis, ethanolamine => PE (M00092)
- Ceramide biosynthesis (M00094)
- beta-Oxidation, peroxisome, VLCFA (M00861)
- Fatty acid biosynthesis in mitochondria, animals (M00873)
- Heme biosynthesis, animals and fungi, glycine => heme (M00868)
- Tetrahydrobiopterin biosynthesis, GTP => BH4 (M00842)
- Arginine biosynthesis, ornithine => arginine (M00844)
- Glycogen degradation, glycogen => glucose-6P (M00855)
- Glycogen biosynthesis, glucose-1P => glycogen/starch (M00854)
- Lipoic acid biosynthesis, eukaryotes, octanoyl-ACP => dihydrolipoyl-H (M00882)
- Lipoic acid biosynthesis, animals and bacteria, octanoyl-ACP => dihydrolipoyl-H => dihydrolipoyl-E2 (M00883)
- Molybdenum cofactor biosynthesis, GTP => molybdenum cofactor (M00880)
- UDP-GlcNAc biosynthesis, eukaryotes, Fru-6P => UDP-GlcNAc (M00892)
- O-glycan biosynthesis, mannose type (core M3) (M00872)
- beta-Oxidation, peroxisome, tri/dihydroxycholestanoyl-CoA => choloyl/chenodeoxycholoyl-CoA (M00862)
- Pyrimidine deoxyribonucleotide biosynthesis, UDP => dTTP (M00938)
- Proline degradation, proline => glutamate (M00970)
- Proline metabolism (M00972)
- Guanine ribonucleotide degradation, GMP => Urate (M00959)
- CMP-Neu5Ac/Neu5Gc biosynthesis, animals, UDP-GlcNAc => CMP-Neu5Ac => CMP-Neu5Gc (M00955)
- Betaine metabolism, animals, betaine => glycine (M00974)
- Adenine ribonucleotide degradation, AMP => Urate (M00958)
- NAD biosynthesis, tryptophan => quinolinate => NAD (M00912)
- GDP-L-Fuc biosynthesis, GDP-Man => GDP-L-Fuc (M01016)
- C19-Steroid hormone biosynthesis (androgen backdoor pathway), pregnenolone => androsterone => dihydrotestosterone (M00977)
- GPI-anchor remodeling (M00983)
- UDP-GlcNAc biosynthesis, GlcNAc => UDP-GlcNAc (M01003)
- GDP-Man biosynthesis, Man => GDP-Man (M01015)
- GDP-L-Fuc biosynthesis, L-Fuc => GDP-L-Fuc (M01001)
- GDP-Man biosynthesis, Fru-6P => GDP-Man (M01000)
- C19-Steroid hormone biosynthesis, pregnenolone => testosterone => dihydrotestosterone (M00976)
